Path2Models BMID000000142583: Isoquinoline alkaloid biosynthesis
Organism: Ruminococcus sp. SR1/5
2 reactions and 2 genes.
The model assigns no subsystems; reactions are grouped by the KEGG pathway of their KEGG reaction, so a group may be only a fragment of its pathway. Arrows are two-way because the pipeline did not curate directions.

- 2-oxoglutarate + L-tyrosine zwitterion <-> 3-(4-hydroxyphenyl)pyruvate + L-glutamate in the intracellular. L-tyrosine:2-oxoglutarate aminotransferase (EC 2.6.1.1, 2.6.1.5, 2.6.1.57, 2.6.1.9), encoded by CK1_24450 or CK1_23240.
- H(+) + H2O + dioxygen + L-tyrosine zwitterion <-> H(+) + NH4(+) + 3-(4-hydroxyphenyl)pyruvate + hydrogen peroxide in the intracellular. L-Tyrosine:oxygen oxidoreductase (deaminating) (EC 1.4.3.2), encoded by CK1_23240 or CK1_24450.